One subsystem of MAGs_co_12129 (ParkinsonLab/ChickenGIT_modeling), a genome-scale metabolic model of an organism or community that the file does not name: 33 reactions and 8 genes.

1. ATP:pyruvate 2-O-phosphotransferase, EC 2.7.1.40
   ADP + H+ + Phosphoenolpyruvate => ATP + Pyruvate  (cytosol)
   Genes: MAGs_co_12129_fna12_7907_9319

2. acetyl-CoA:phosphate acetyltransferase, EC 2.3.1.8
   Phosphate + Acetyl-CoA <=> CoA + Acetylphosphate  (cytosol)
   Genes: MAGs_co_12129_fna7_79560_78571

3. GTP:pyruvate 2-O-phosphotransferase, EC 2.7.1.40
   H+ + Phosphoenolpyruvate + GDP => Pyruvate + GTP  (cytosol)
   Genes: MAGs_co_12129_fna12_7907_9319

4. CTP:pyruvate 2-O-phosphotransferase, EC 2.7.1.40
   H+ + Phosphoenolpyruvate + CDP => Pyruvate + CTP  (cytosol)
   Genes: MAGs_co_12129_fna12_7907_9319

5. UTP:pyruvate 2-O-phosphotransferase, EC 2.7.1.40
   H+ + UDP + Phosphoenolpyruvate => Pyruvate + UTP  (cytosol)
   Genes: MAGs_co_12129_fna12_7907_9319

6. ITP:pyruvate 2-O-phosphotransferase, EC 2.7.1.40
   H+ + Phosphoenolpyruvate + IDP => Pyruvate + ITP  (cytosol)
   Genes: MAGs_co_12129_fna12_7907_9319

7. Ethanol:NAD+ oxidoreductase, EC 1.1.1.1
   NAD + Ethanol <=> H+ + NADH + Acetaldehyde  (cytosol)
   Genes: MAGs_co_12129_fna5_64781_65905

8. D-glucose-6-phosphate aldose-ketose-isomerase, EC 5.3.1.9
   D-glucose-6-phosphate <=> D-fructose-6-phosphate  (cytosol)
   Genes: MAGs_co_12129_fna1_67223_68560

9. beta-D-Glucose 6-phosphate ketol-isomerase, EC 5.3.1.9
   beta-D-Glucose 6-phosphate <=> D-fructose-6-phosphate  (cytosol)
   Genes: MAGs_co_12129_fna1_67223_68560

10. Glycerol:NAD+ oxidoreductase, EC 1.1.1.1
   NAD + Glycerol <=> H+ + NADH + D-Glyceraldehyde  (cytosol)
   Genes: MAGs_co_12129_fna5_64781_65905

11. D-Glyceraldehyde-3-phosphate:NAD+ oxidoreductase(phosphorylating), EC 1.2.1.12
   Phosphate + NAD + Glyceraldehyde3-phosphate <=> H+ + NADH + 1,3-Bisphospho-D-glycerate  (cytosol)
   Genes: MAGs_co_12129_fna2_102146_101100

12. ATP:3-phospho-D-glycerate 1-phosphotransferase, EC 2.7.2.3
   ATP + 3-Phosphoglycerate <=> ADP + 1,3-Bisphospho-D-glycerate  (cytosol)
   Genes: MAGs_co_12129_fna8_37623_36313

13. dATP:pyruvate 2-O-phosphotransferase, EC 2.7.1.40
   H+ + Phosphoenolpyruvate + dADP => Pyruvate + dATP  (cytosol)
   Genes: MAGs_co_12129_fna12_7907_9319

14. 2-Phospho-D-glycerate 2,3-phosphomutase, EC 5.4.2.12
   2-Phospho-D-glycerate <=> 3-Phosphoglycerate  (cytosol)
   Genes: MAGs_co_12129_fna8_35167_33626

15. dGTP:pyruvate 2-O-phosphotransferase, EC 2.7.1.40
   H+ + Phosphoenolpyruvate + dGDP => Pyruvate + dGTP  (cytosol)
   Genes: MAGs_co_12129_fna12_7907_9319

16. Retinol:NAD+ oxidoreductase, EC 1.1.1.1
   NAD + Retinol <=> H+ + NADH + Retinal  (cytosol)
   Genes: MAGs_co_12129_fna5_64781_65905

17. NTP:pyruvate O2-phosphotransferase, EC 2.7.1.40
   H+ + Phosphoenolpyruvate + NDP => Pyruvate + NTP  (cytosol)
   Genes: MAGs_co_12129_fna12_7907_9319

18. Propane-1,3-diol:NAD+ 1-oxidoreductase, EC 1.1.1.202
   H+ + NADH + Propanal <=> NAD + Optal  (cytosol)
   Genes: MAGs_co_12129_fna5_64868_65908

19. Phenylethylalcohol:NAD+ oxidoreductase, EC 1.1.1.1
   NAD + 2-phenylethanol <=> H+ + NADH + alpha-Tolualdehyde  (cytosol)
   Genes: MAGs_co_12129_fna5_64781_65905

20. alpha-D-Glucose 6-phosphate ketol-isomerase, EC 5.3.1.9
   D-glucose-6-phosphate <=> beta-D-Glucose 6-phosphate  (cytosol)
   Genes: MAGs_co_12129_fna1_67223_68560

21. 4-Hydroxyphenylethanol:NAD+ oxidoreductase, EC 1.1.1.1
   NAD + Tyrosol <=> H+ + NADH + 4-Hydroxyphenylacetaldehyde  (cytosol)
   Genes: MAGs_co_12129_fna5_64781_65905

22. rxn03282, EC 1.1.1.1
   NAD + 5beta-Cholestane-3alpha,7alpha,26-triol <=> H+ + NADH + 3alpha,7alpha-Dihydroxy-5beta-cholestan-26-al  (cytosol)
   Genes: MAGs_co_12129_fna5_64781_65905

23. 3,4-Dihydroxyphenylethyleneglycol:NAD+ oxidoreductase, EC 1.1.1.1
   NAD + 3,4-Dihydroxyphenylethyleneglycol <=> H+ + NADH + 3,4-Dihydroxymandelaldehyde  (cytosol)
   Genes: MAGs_co_12129_fna5_64781_65905

24. 3-Methylbutanol:NAD(P) oxidoreductase, EC 1.1.1.1
   NAD + Isoamyl alcohol <=> H+ + NADH + 3-Methylbutanal  (cytosol)
   Genes: MAGs_co_12129_fna5_64781_65905

25. 1-hydroxymethylnaphthalene:NAD+ oxidoreductase, EC 1.1.1.1
   NAD + 1-Naphthalenemethanol <=> H+ + NADH + 1-Naphthaldehyde  (cytosol)
   Genes: MAGs_co_12129_fna5_64781_65905

26. (2-naphthyl)methanol:NAD+ oxidoreductase, EC 1.1.1.1
   NAD + (2-Naphthyl)methanol <=> H+ + NADH + 2-Naphthaldehyde  (cytosol)
   Genes: MAGs_co_12129_fna5_64781_65905

27. Trichloroethanol:NAD+ oxidoreductase, EC 1.1.1.1
   H+ + NADH + Chloral hydrate => H2O + NAD + Trichloroethanol  (cytosol)
   Genes: MAGs_co_12129_fna5_64781_65905

28. alcophosphamide:NAD+ oxidoreductase, EC 1.1.1.1
   H+ + NADH + Aldophosphamide <=> NAD + Alcophosphamide  (cytosol)
   Genes: MAGs_co_12129_fna5_64781_65905

29. 2-phenyl-1,3-propanediol monocarbamate:NAD+ oxidoreductase, EC 1.1.1.1
   NAD + 2-Phenyl-1,3-propanediol monocarbamate <=> H+ + NADH + 3-Carbamoyl-2-phenylpropionaldehyde  (cytosol)
   Genes: MAGs_co_12129_fna5_64781_65905

30. 4-hydroxy-5-phenyltetrahydro-1,3-oxazin-2-one:NAD+ oxidoreductase, EC 1.1.1.1
   NAD + 4-Hydroxy-5-phenyltetrahydro-1,3-oxazin-2-one <=> H+ + NADH + 5-Phenyl-1,3-oxazinane-2,4-dione  (cytosol)
   Genes: MAGs_co_12129_fna5_64781_65905

31. trans-3-Chloro-2-propene-1-ol:NAD+ oxidoreductase, EC 1.1.1.1
   NAD + trans-3-Chloro-2-propene-1-ol <=> H+ + NADH + 3-Chloroallyl aldehyde  (cytosol)
   Genes: MAGs_co_12129_fna5_64781_65905

32. cis-3-Chloro-2-propene-1-ol:NAD+ oxidoreductase, EC 1.1.1.1
   NAD + cis-3-Chloro-2-propene-1-ol <=> H+ + NADH + cis-3-Chloroallyl aldehyde  (cytosol)
   Genes: MAGs_co_12129_fna5_64781_65905

33. alpha-D-Glucose 6-phosphate ketol-isomerase, EC 5.3.1.9
   6-O-phosphonato-alpha-D-glucopyranose <=> 6-O-phosphonato-beta-D-fructofuranose  (cytosol)
   Genes: MAGs_co_12129_fna1_67223_68560

Genes: MAGs_co_12129_fna12_7907_9319, MAGs_co_12129_fna7_79560_78571, MAGs_co_12129_fna5_64781_65905, MAGs_co_12129_fna1_67223_68560, MAGs_co_12129_fna2_102146_101100, MAGs_co_12129_fna8_37623_36313, MAGs_co_12129_fna8_35167_33626, MAGs_co_12129_fna5_64868_65908

Subsystem: heterolactic fermentation